One subsystem of Acinetobacter_baumannii_ATCC_17978_SEED_model (yw595/SEED), a genome-scale metabolic model of Acinetobacter baumannii ATCC 17978: 6 reactions and 8 genes.

1. (S)-3-Hydroxy-3-methylglutaryl-CoA hydro-lyase, EC 4.2.1.18
   HMG-CoA <-> H2O + 3-Methylglutaconyl-CoA  (cytosol)
   Genes: peg.1425

2. 3-Methylcrotonoyl-CoA:carbon-dioxide ligase (ADP-forming), EC 6.4.1.4
   ATP + H2CO3 + Dimethylacryloyl-CoA <-> ADP + Phosphate + H+ + 3-Methylglutaconyl-CoA  (cytosol)
   Genes: peg.1424 and peg.1426

3. L-Leucine:2-oxoglutarate aminotransferase, EC 2.6.1.6
   2-Oxoglutarate + L-Leucine <-> L-Glutamate + 4MOP  (cytosol)
   Genes: peg.3002

4. 3-Methylbutanoyl-CoA:(acceptor) 2,3-oxidoreductase, EC 1.3.99.3
   FAD + Isovaleryl-CoA <-> FADH2 + Dimethylacryloyl-CoA  (cytosol)
   Genes: peg.1427

5. (S)-3-Hydroxy-3-methylglutaryl-CoA acetoacetate-lyase, EC 4.1.3.4
   HMG-CoA <-> Acetyl-CoA + Acetoacetate  (cytosol)
   Genes: peg.1423

6. Acetoacetate:CoA ligase (AMP-forming), EC 6.2.1.16
   ATP + CoA + H+ + Acetoacetate -> PPi + AMP + Acetoacetyl-CoA  (cytosol)
   Genes: (peg.1429) or (peg.402)

Genes: peg.1425, peg.3002, peg.1427, peg.1424, peg.1426, peg.1423, peg.1429, peg.402

Subsystem: Leucine Degradation and HMG-CoA Metabolism